1460650.0 (lanl/friendlyNets): Phenylalanine, tyrosine and tryptophan biosynthesis
Organism: Bacillus sp. JCM 19056
21 reactions and 18 genes.
The model file names no subsystems; reactions are grouped by the subsystem or pathway that their identifiers have in BiGG, VMH, KEGG or MetaCyc, so a group may be only a fragment of its pathway.

1. ATP:shikimate 3-phosphotransferase, EC 2.7.1.71
   Shikimate + ATP -> 3-phosphoshikimate + ADP + H+  (cytosol)
   Genes: WP_003156609.1

2. Phosphoenolpyruvate:3-phosphoshikimate 5-O-(1-carboxyvinyl)-transferase, EC 2.5.1.19
   Phosphoenolpyruvate + 3-phosphoshikimate <-> Phosphate + 5-O--1-Carboxyvinyl-3-phosphoshikimate  (cytosol)
   Genes: WP_176283399.1

3. 5-O-(1-Carboxyvinyl)-3-phosphoshikimate phosphate-lyase (chorismate-forming), EC 4.2.3.5
   5-O--1-Carboxyvinyl-3-phosphoshikimate -> Phosphate + Chorismate  (cytosol)
   Genes: WP_176283405.1

4. Chorismate pyruvate-lyase (amino-accepting), EC 4.1.3.27
   Chorismate + L-Glutamine -> Anthranilate + Pyruvate + L-Glutamate + H+  (cytosol)
   Genes: WP_176283403.1 and WP_003150674.1

5. N-(5-Phospho-D-ribosyl)anthranilate:pyrophosphate phosphoribosyl-transferase, EC 2.4.2.18
   Anthranilate + PRPP -> PPi + H+ + N-5-phosphoribosyl-anthranilate  (cytosol)
   Genes: WP_176283402.1

6. N-(5-Phospho-beta-D-ribosyl)anthranilate ketol-isomerase, EC 5.3.1.24
   N-5-phosphoribosyl-anthranilate <-> 1-(2-carboxyphenylamino)-1-deoxyribulose 5-phosphate  (cytosol)
   Genes: WP_102422758.1

7. 1-(2-Carboxyphenylamino)-1-deoxy-D-ribulose-5-phosphate carboxy-lyase(cyclizing), EC 4.1.1.48
   H+ + 1-(2-carboxyphenylamino)-1-deoxyribulose 5-phosphate -> H2O + CO2 + Indoleglycerol phosphate  (cytosol)
   Genes: WP_102422757.1

8. (1S,2R)-1-C-(indol-3-yl)glycerol 3-phosphate D-glyceraldehyde-3-phosphate-lyase, EC 4.1.2.8, 4.2.1.20
   Indoleglycerol phosphate <-> Glyceraldehyde3-phosphate + indol  (cytosol)
   Genes: WP_176283401.1 and WP_176283400.1

9. L-serine hydro-lyase (adding indole; L-tryptophan-forming), EC 4.2.1.122, 4.2.1.20
   L-Serine + indol -> L-Tryptophan + H2O  (cytosol)
   Genes: WP_176283401.1 and WP_176283400.1

10. Chorismate pyruvatemutase, EC 5.4.99.5
   Chorismate -> Prephenate  (cytosol)
   Genes: WP_003152383.1 or WP_070082038.1 or WP_003152668.1

11. Prephenate:NAD+ oxidoreductase(decarboxylating), EC 1.3.1.12
   Prephenate + NAD -> p-hydroxyphenylpyruvate + NADH + CO2  (cytosol)
   Genes: WP_176283399.1 or WP_071392574.1

12. Prephenate:NADP+ oxidoreductase(decarboxylating), EC 1.3.1.13
   NADP + Prephenate -> NADPH + CO2 + p-hydroxyphenylpyruvate  (cytosol)
   Genes: WP_071392574.1

13. prephenate hydro-lyase (decarboxylating; phenylpyruvate-forming), EC 4.2.1.51, 4.2.1.91
   H+ + Prephenate -> Phenylpyruvate + H2O + CO2  (cytosol)
   Genes: WP_003152383.1 or WP_003152668.1

14. chorismate pyruvate-lyase (amino-accepting; anthranilate-forming), EC 4.1.3.27
   NH3 + Chorismate -> H2O + Pyruvate + H+ + Anthranilate  (cytosol)
   Genes: WP_176283403.1 and WP_003150674.1

15. Shikimate:NADP+ 3-oxidoreductase, EC 1.1.1.25, 1.1.1.282
   NADP + Shikimate <-> 3-Dehydroshikimate + NADPH + H+  (cytosol)
   Genes: WP_024085012.1 or WP_015417858.1

16. shikimate:NAD+ 3-oxidoreductase, EC 1.1.1.-, 1.1.1.282
   NAD + Shikimate <-> NADH + H+ + 3-Dehydroshikimate  (cytosol)
   Genes: WP_024085012.1

17. L-quinate:NAD+ 3-oxidoreductase, EC 1.1.1.24, 1.1.1.282
   Quinate + NAD <-> NADH + H+ + 5-Dehydroquinate  (cytosol)
   Genes: WP_024085012.1

18. 3-Dehydroquinate hydro-lyase, EC 4.2.1.10
   5-Dehydroquinate -> H2O + 3-Dehydroshikimate  (cytosol)
   Genes: WP_003155574.1

19. L-quinate:NADP+ 3-oxidoreductase, EC 1.1.1.282
   NADP + Quinate <-> NADPH + H+ + 5-Dehydroquinate  (cytosol)
   Genes: WP_024085012.1

20. Phosphoenolpyruvate:D-erythrose-4-phosphate C-(1-carboxyvinyl)transferase (phosphate hydrolysing, 2-carboxy-2-oxoethyl-forming), EC 2.5.1.54, 4.1.2.15
   H2O + Phosphoenolpyruvate + D-Erythrose4-phosphate -> Phosphate + DAHP  (cytosol)
   Genes: WP_003152383.1

21. 2-Dehydro-3-deoxy-D-arabino-heptonate 7-phosphate phosphate-lyase (cyclyzing), EC 4.2.3.4
   DAHP -> 5-Dehydroquinate + Phosphate  (cytosol)
   Genes: WP_176283404.1